Vitamin B6 metabolism in Campylobacter coli 2698
Subsystem of AGORA2 Campylobacter coli 2698, a genome-scale metabolic model of Campylobacter coli 2698, version 2.01. It holds 11 reactions and 9 genes.

reaction | equation | compartment | EC | gene rule | PMID
E4PD: Erythrose 4-phosphate dehydrogenase | D-Erythrose 4-phosphate + H2O + NAD+ <=> 4-Phospho-D-erythronate + 2 H+ + NADH | cytosol | 1.2.1.72 | 887321.3.313.peg | -
PLPS: Pyridoxine biosynthesis glutamine amidotransferase | Glyceraldehyde 3-phosphate + L-glutamine + D-ribulose 5-phosphate(2-) => L-glutamate + 3 H2O + H+ + phosphate + Pyridoxal 5-phosphate | cytosol | 2.4.2.- | - | -
OHPBAT: O-Phospho-4-hydroxy-L-threonine:2-oxoglutarate aminotransferase | L-glutamate + 2-Oxo-3-hydroxy-4-phosphobutanoate <=> 2-Oxoglutarate + O-Phospho-4-hydroxy-L-threonine | cytosol | 2.6.1.52 | 887321.3.154.peg | -
PHTHRDH: NAD-dependent threonine 4-phosphate dehydrogenase | NAD+ + O-Phospho-4-hydroxy-L-threonine <=> 2-Amino-3-oxo-4-phosphonooxybutyrate + H+ + NADH | cytosol | 1.1.1.262 | 887321.3.1098_6.peg | -
AMOPBHL: 4-hydroxythreonine-4-phosphate dehydrogenase | 2-Amino-3-oxo-4-phosphonooxybutyrate + H+ => 3-Amino-2-oxopropyl phosphate + CO2 | cytosol | 1.1.1.262 | CCO117_RS02520 or WP_002787938.1 | -
PDX5PSYN: pyridoxine 5-phosphate synthase | 3-Amino-2-oxopropyl phosphate + 1-deoxy-D-xylulose 5-phosphate => 2 H2O + H+ + Pyridoxine 5-phosphate + phosphate | cytosol | 2.6.99.2 | 887321.3.1099.peg | -
POTOR: 4-(phosphonooxy)threonine:NAD oxidoreductase | NAD+ + O-Phospho-4-hydroxy-L-threonine <=> 3-Amino-2-oxopropyl phosphate + CO2 + NADH | cytosol | - | CCO117_RS02520 or WP_002787938.1 | -
PYDAMK: Pyridoxamine Kinase | ATP + Pyridoxamine => ADP + H+ + Pyridoxamine 5-phosphate | cytosol | 2.7.1.35 | thrB or CCO117_RS01310 | -
PYAM5POr: Pyridoxamine 5-Phosphate Oxidase | H2O + O2 + Pyridoxamine 5-phosphate => Hydrogen peroxide + Ammonium + Pyridoxal 5-phosphate | cytosol | 1.4.3.5 | FOC43_RS05270 | -
PYDXK: Pyridoxal Kinase | ATP + Pyridoxal => ADP + H+ + Pyridoxal 5-phosphate | cytosol | 2.7.1.35 | thrB or CCO117_RS01310 | -
PYDXNK: Pyridoxine Kinase | ATP + Pyridoxine => ADP + H+ + Pyridoxine 5-phosphate | cytosol | 2.7.1.35 | CCO117_RS01310 or thrB | -

Genes: CCO117_RS02520, WP_002787938.1, 887321.3.313.peg, 887321.3.154.peg, 887321.3.1099.peg, 887321.3.1098_6.peg, FOC43_RS05270, thrB, CCO117_RS01310